A KEGG organism pathway
Organism: Acinetobacter sp. ESL0695
The steps and any description are KEGG's general ones. This genome's genes are matched to them by orthology.
Only part of this genome's gene assignments is listed here.

Reactions:
4-Aminobutanoate <=> Succinate semialdehyde. 4-Aminobutanoate + 2-Oxoglutarate <=> Succinate semialdehyde + L-Glutamate (R01648, EC 2.6.1.19). Catalysed by 4-aminobutyrate aminotransferase: gabT (OZX61_00400).
Pyruvate => (S)-2-Acetolactate. (S)-2-Acetolactate + CO2 <=> 2 Pyruvate (R00226, EC 2.2.1.6). Catalysed by acetolactate synthase I/III small subunit: ilvN (OZX61_01835).

Name of this pathway: Butanoate metabolism - Acinetobacter sp. ESL0695
KEGG pathway aces00650
Class: Metabolism > Carbohydrate metabolism
